One subsystem of AGORA2 Escherichia coli 8 0586, a genome-scale metabolic model of Escherichia coli 8 0586, version 2.01: 8 reactions and 9 genes.

1. CMP-N-acetylneuraminate:alpha-N-acetylneuraminyl-2,3-beta-D-galactoside alpha-2,8-N-acetylneuraminyltransferase
   CMP-N-acetyl-beta-neuraminate(2-) + alpha-N-acetylneuraminosyl-(2->3)-beta-D-galactosyl-(1->4)-beta-D-glucosylceramide(1-) <=> CMP + GD3 + H+  (cytosol)
   Genes: BD70_RS03880 or WP_000347215.1

2. CMP-N-acetylneuraminate:alpha-N-acetylneuraminyl-2,3-beta-D-galactoside alpha-2,8-N-acetylneuraminyltransferase
   alpha-N-Acetylneuraminyl-2,3-beta-D-galactosyl-R + CMP-N-acetyl-beta-neuraminate(2-) <=> alpha-N-Acetylneuraminyl-2,8-alpha-N-acetylneuraminyl-2,3-beta-D- galactosyl-R + CMP + H+  (cytosol)
   Genes: WP_000347215.1 or BD70_RS03880

3. Acylneuraminyl hydrolase
   N-acetylneuraminate + GT1b <=> GQ1 + H2O  (cytosol)
   Genes: WP_000871478.1

4. Acylneuraminyl hydrolase
   N-acetylneuraminate + D-galactosyl-N-acylsphingosine + H+ <=> N-Acetylneuraminyl-Galactosylceramide + H2O  (cytosol)
   Genes: WP_000871478.1

5. beta-L-galactose-1-phosphate phosphohydrolase
   D-galactopyranose 1-phosphate + H2O <=> L-Galactose + phosphate  (cytosol)
   Genes: WP_001302045.1

6. Dolichyl-beta-D-mannosyl-phosphate dolichylphosphohydrolase
   Dolichyl phosphate D-mannose, human liver homolog + 10 H2O <=> dolichyl phosphate(2-) + 10 H+ + 10 D-Mannose  (cytosol)
   Genes: WP_001302384.1

7. D-Galactosyl-N-acetyl-D-galactosaminyl-(N-acetylneuraminyl)-D- galactosyl-D-glucosylceramide galactohydrolase
   ganglioside GM1 + H2O <=> N-Acetyl-D-galactosaminyl-1,4-beta-N-acetylneuraminyl-2,3-alpha-D- galactosyl-1,4-beta-D-glucosylceramide + D-Galactose  (cytosol)
   Genes: WP_000177948.1 or BD70_RS03465

8. UDP-alpha-D-galactose:D-galactosyl-(1->4)-beta-D-glucosyl-R 3-beta-galactosyltransferase
   D-Galactosyl-1,4-beta-D-glucosyl-R + UDP-D-galactose(2-) <=> D-Galactosyl-1,3-beta-D-galactosyl-1,4-beta-D-glucosyl-R + H+ + UDP  (cytosol)
   Genes: BD70_RS02300 or WP_000139661.1

Subsystem: N-glycan degradation